Lysine biosynthesis - Bacteroides thetaiotaomicron 7330
KEGG pathway btho00300
Organism: Bacteroides thetaiotaomicron 7330 (Prokaryotes > Bacteria > Bacteroidota > Bacteroides)
Derived from the reference map by orthology, which does not show that the pathway is active here.
Class: Metabolism > Amino acid metabolism

Lysine biosynthesis, DAP aminotransferase pathway, aspartate => lysine (module M00527, complete in this genome)
Step 1: L-Aspartate => 4-Phospho-L-aspartate. ATP + L-Aspartate <=> ADP + 4-Phospho-L-aspartate (R00480, EC 2.7.2.4). Catalysed by aspartate kinase: lysC_1 (Btheta7330_01111), lysC_2 (Btheta7330_01846); bifunctional aspartokinase / homoserine dehydrogenase 1: thrA (Btheta7330_00688).
Step 2: 4-Phospho-L-aspartate => L-Aspartate 4-semialdehyde. L-Aspartate 4-semialdehyde + Orthophosphate + NADP+ <=> 4-Phospho-L-aspartate + NADPH + H+ (R02291, EC 1.2.1.11). Catalysed by aspartate-semialdehyde dehydrogenase: asd (Btheta7330_04651).
Step 3: L-Aspartate 4-semialdehyde => (2S,4S)-4-Hydroxy-2,3,4,5-tetrahydrodipicolinate. L-Aspartate 4-semialdehyde + Pyruvate <=> (2S,4S)-4-Hydroxy-2,3,4,5-tetrahydrodipicolinate + H2O (R10147, EC 4.3.3.7). Catalysed by 4-hydroxy-tetrahydrodipicolinate synthase: yagE (Btheta7330_00258), dapA (Btheta7330_02527).
Step 4: (2S,4S)-4-Hydroxy-2,3,4,5-tetrahydrodipicolinate => 2,3,4,5-Tetrahydrodipicolinate. 2,3,4,5-Tetrahydrodipicolinate + NAD+ + H2O <=> (2S,4S)-4-Hydroxy-2,3,4,5-tetrahydrodipicolinate + NADH + H+ (R04198, EC 1.17.1.8). Catalysed by 4-hydroxy-tetrahydrodipicolinate reductase: dapB (Btheta7330_04980). Alternatively: 2,3,4,5-Tetrahydrodipicolinate + NADP+ + H2O <=> (2S,4S)-4-Hydroxy-2,3,4,5-tetrahydrodipicolinate + NADPH + H+ (R04199, EC 1.17.1.8). Catalysed by 4-hydroxy-tetrahydrodipicolinate reductase: dapB.
Step 5: 2,3,4,5-Tetrahydrodipicolinate <=> LL-2,6-Diaminoheptanedioate. LL-2,6-Diaminoheptanedioate + 2-Oxoglutarate <=> 2,3,4,5-Tetrahydrodipicolinate + L-Glutamate + H2O (R07613, EC 2.6.1.83). Catalysed by LL-diaminopimelate aminotransferase: dapL_1 (Btheta7330_00528), dapL_2 (Btheta7330_02043).
Step 6: LL-2,6-Diaminoheptanedioate <=> meso-2,6-Diaminoheptanedioate (R02735, EC 5.1.1.7). Catalysed by diaminopimelate epimerase: dapF (Btheta7330_02044).
Step 7: meso-2,6-Diaminoheptanedioate => L-Lysine. meso-2,6-Diaminoheptanedioate <=> L-Lysine + CO2 (R00451, EC 4.1.1.20). Catalysed by diaminopimelate decarboxylase: lysA (Btheta7330_01847).

Further reactions
* N-Succinyl-2-L-amino-6-oxoheptanedioate <=> N-Succinyl-LL-2,6-diaminoheptanedioate. N-Succinyl-LL-2,6-diaminoheptanedioate + 2-Oxoglutarate <=> N-Succinyl-2-L-amino-6-oxoheptanedioate + L-Glutamate (R04475, EC 2.6.1.17). Catalysed by acetylornithine/N-succinyldiaminopimelate aminotransferase: argD (Btheta7330_04531).
* L-2-Amino-6-oxoheptanedioate <=> meso-2,6-Diaminoheptanedioate. meso-2,6-Diaminoheptanedioate + NADP+ + H2O <=> L-2-Amino-6-oxoheptanedioate + Ammonia + NADPH + H+ (R02755, EC 1.4.1.16). Catalysed by diaminopimelate dehydrogenase: ddh (Btheta7330_01067).
* meso-2,6-Diaminoheptanedioate => UDP-N-acetylmuramoyl-L-alanyl-gamma-D-glutamyl-meso-2,6-diaminopimelate. ATP + UDP-N-acetylmuramoyl-L-alanyl-D-glutamate + meso-2,6-Diaminoheptanedioate <=> ADP + Orthophosphate + UDP-N-acetylmuramoyl-L-alanyl-gamma-D-glutamyl-meso-2,6-diaminopimelate (R02788, EC 6.3.2.13). Catalysed by UDP-N-acetylmuramoyl-L-alanyl-D-glutamate--2,6-diaminopimelate ligase: murE (Btheta7330_04843).
* UDP-N-acetylmuramoyl-L-alanyl-gamma-D-glutamyl-meso-2,6-diaminopimelate => UDP-N-acetylmuramoyl-L-alanyl-D-glutamyl-6-carboxy-L-lysyl-D-alanyl-D-alanine. ATP + UDP-N-acetylmuramoyl-L-alanyl-gamma-D-glutamyl-meso-2,6-diaminopimelate + D-Alanyl-D-alanine <=> ADP + Orthophosphate + UDP-N-acetylmuramoyl-L-alanyl-D-glutamyl-6-carboxy-L-lysyl-D-alanyl-D-alanine (R04617, EC 6.3.2.10). Catalysed by Alr-MurF fusion protein: alr (Btheta7330_04123); UDP-N-acetylmuramoyl-tripeptide--D-alanyl-D-alanine ligase: murF (Btheta7330_04643).
* L-Homoserine <=> L-Aspartate 4-semialdehyde. L-Homoserine + NAD+ <=> L-Aspartate 4-semialdehyde + NADH + H+ (R01773, EC 1.1.1.3). Catalysed by bifunctional aspartokinase / homoserine dehydrogenase 1: thrA.
* L-Homoserine <=> L-Aspartate 4-semialdehyde. L-Homoserine + NADP+ <=> L-Aspartate 4-semialdehyde + NADPH + H+ (R01775, EC 1.1.1.3). Catalysed by bifunctional aspartokinase / homoserine dehydrogenase 1: thrA.

Modules complete in this genome
* Lysine biosynthesis, DAP dehydrogenase pathway, aspartate => lysine (M00526)
* Lysine biosynthesis, DAP aminotransferase pathway, aspartate => lysine (M00527)
